A KEGG organism pathway
Organism: Staphylococcus lugdunensis N920143 (Prokaryotes > Bacteria > Bacilli > Staphylococcus) (part 4 of 6)
The steps and any description are KEGG's general ones. This genome's genes are matched to them by orthology.

[Reaction sequence 60 (genes listed for only part of it)]
1) D-Galactose <=> alpha-D-Galactose (R10619, EC 5.1.3.3). Catalysed by aldose 1-epimerase: SLUG_06940.
2) alpha-D-Galactose <=> alpha-D-Galactose 1-phosphate. Reaction R01092. No gene is listed for this step.
3) alpha-D-Galactose 1-phosphate + UDP-glucose <=> UDP-alpha-D-galactose + D-Glucose 1-phosphate. Reaction R00955. No gene is listed for this step.
4) UDP-alpha-D-galactose <=> UDP-glucose. UDP-glucose <=> UDP-alpha-D-galactose (R00291, EC 5.1.3.2). Catalysed by UDP-glucose 4-epimerase: SLUG_04290.

[Reaction sequence 61 (genes listed for only part of it)]
1) L-Ornithine <=> D-Ornithine (R00672, EC 5.1.1.12). Catalysed by ornithine racemase: SLUG_08970.
2) D-Ornithine + Citrate <=> N5-Citryl-D-ornithine. Reaction R12353. No gene is listed for this step.
3) N5-Citryl-D-ornithine + Citrate <=> Staphyloferrin A. N5-Citryl-D-ornithine + Citrate + ATP <=> Staphyloferrin A + AMP + Diphosphate (R12354, EC 6.3.2.57). Catalysed by staphyloferrin A synthase: SLUG_08960.

[Further reactions]
- 3-Oxohexanoyl-CoA <=> Butanoyl-CoA + Acetyl-CoA. Acetyl-CoA + Butanoyl-CoA <=> CoA + 3-Oxohexanoyl-CoA (R01177, EC 2.3.1.9). Catalysed by acetyl-CoA C-acetyltransferase: thl, SLUG_16640.
- Propenoyl-CoA <=> Propanoyl-CoA. Propanoyl-CoA + NADP+ <=> Propenoyl-CoA + NADPH + H+ (R00919, EC 1.3.1.-). Catalysed by acrylyl-CoA reductase (NADPH): SLUG_06610.
- Catechol <=> 2-Hydroxymuconate semialdehyde. Catechol + Oxygen <=> 2-Hydroxymuconate semialdehyde (R00816, EC 1.13.11.2). Catalysed by catechol 2,3-dioxygenase: SLUG_04780, SLUG_17060.
- 2-Hydroxymuconate <=> gamma-Oxalocrotonate (R03966, EC 5.3.2.6). Catalysed by 4-oxalocrotonate tautomerase: SLUG_15360.
- 2-Hydroxy-2,4-pentadienoate <=> 4-Hydroxy-2-oxopentanoate. 2-Hydroxy-2,4-pentadienoate + H2O <=> 4-Hydroxy-2-oxopentanoate (R02601, EC 4.2.1.80). Catalysed by 2-keto-4-pentenoate hydratase: SLUG_23750.
- 4-Methylcatechol <=> 2-Hydroxy-5-methyl-cis,cis-muconic semialdehyde. 4-Methylcatechol + Oxygen <=> 2-Hydroxy-5-methyl-cis,cis-muconic semialdehyde (R05295, EC 1.13.11.2). Catalysed by catechol 2,3-dioxygenase: SLUG_04780, SLUG_17060.
- 2-Hydroxy-5-methyl-cis,cis-muconate <=> 2-Oxo-5-methyl-cis-muconate (R05389, EC 5.3.2.6). Catalysed by 4-oxalocrotonate tautomerase: SLUG_15360.
- 2-Oxoglutarate <=> L-Glutamate. L-Glutamate + NADP+ + H2O <=> 2-Oxoglutarate + Ammonia + NADPH + H+ (R00248, EC 1.4.1.13). Catalysed by glutamate synthase (NADPH) large chain: gltA (SLUG_23390); glutamate synthase (NADPH) small chain: gltB (SLUG_23380).
- D-Erythrose 4-phosphate + Glycerone phosphate <=> Sedoheptulose 1,7-bisphosphate. Sedoheptulose 1,7-bisphosphate <=> Glycerone phosphate + D-Erythrose 4-phosphate (R01829, EC 4.1.2.13). Catalysed by fructose-bisphosphate aldolase, class I: fda; fructose-bisphosphate aldolase, class II: SLUG_09420.
- 5'-Methylthioadenosine <=> 5-Methylthio-D-ribose. 5'-Methylthioadenosine + H2O <=> Adenine + 5-Methylthio-D-ribose (R01401, EC 3.2.2.9). Catalysed by adenosylhomocysteine nucleosidase: pfs.
- 5'-Methylthioadenosine <=> S-Methyl-5-thio-D-ribose 1-phosphate. 5'-Methylthioadenosine + Orthophosphate <=> Adenine + S-Methyl-5-thio-D-ribose 1-phosphate (R01402, EC 2.4.2.28). Catalysed by purine-nucleoside/S-methyl-5'-thioadenosine phosphorylase / adenosine deaminase: SLUG_17130.
- Sirohydrochlorin <=> Cobalt-sirohydrochlorin. Sirohydrochlorin + Cobalt ion <=> Cobalt-sirohydrochlorin + 2 H+ (R05807, EC 4.99.1.3). Catalysed by sirohydrochlorin cobaltochelatase: SLUG_05930.
- 3-(Imidazol-4-yl)-2-oxopropyl phosphate <=> L-Histidinol phosphate. L-Histidinol phosphate + 2-Oxoglutarate <=> 3-(Imidazol-4-yl)-2-oxopropyl phosphate + L-Glutamate (R03243, EC 2.6.1.9). Catalysed by histidinol-phosphate aminotransferase: SLUG_20810.
- Hydroxypyruvate <=> D-Glycerate. D-Glycerate + NAD+ <=> Hydroxypyruvate + NADH + H+ (R01388, EC 1.1.1.26). Catalysed by glyoxylate reductase: SLUG_19350.
- D-Glycerate <=> 2-Phospho-D-glycerate. D-Glycerate + ATP <=> 2-Phospho-D-glycerate + ADP (R08572, EC 2.7.1.165). Catalysed by glycerate 2-kinase: SLUG_05720, SLUG_20580.
- 2-Phosphoglycolate <=> Glycolate. 2-Phosphoglycolate + H2O <=> Glycolate + Orthophosphate (R01334, EC 3.1.3.18). Catalysed by phosphoglycolate phosphatase: SLUG_22470.
- Uridine <=> alpha-D-Ribose 1-phosphate. Uridine + Orthophosphate <=> Uracil + alpha-D-Ribose 1-phosphate (R01876, EC 2.4.2.2). Catalysed by pyrimidine-nucleoside phosphorylase: pyn (SLUG_09280).
- Guanosine <=> alpha-D-Ribose 1-phosphate. Guanosine + Orthophosphate <=> Guanine + alpha-D-Ribose 1-phosphate (R02147, EC 2.4.2.1). Catalysed by purine-nucleoside phosphorylase: deoD2 (SLUG_09260); purine-nucleoside/S-methyl-5'-thioadenosine phosphorylase / adenosine deaminase: SLUG_17130.
- 2-Methoxy-6-all-trans-polyprenyl-1,4-benzoquinol <=> 5-Methoxy-2-methyl-3-(all-trans-polyprenyl)benzene-1,4-diol. S-Adenosyl-L-methionine + 2-Methoxy-6-all-trans-polyprenyl-1,4-benzoquinol <=> S-Adenosyl-L-homocysteine + 5-Methoxy-2-methyl-3-(all-trans-polyprenyl)benzene-1,4-diol (R09737, EC 2.1.1.201). Catalysed by demethylmenaquinone methyltransferase / 2-methoxy-6-polyprenyl-1,4-benzoquinol methylase: menH.
- Xylitol <=> D-Xylulose. Xylitol + NAD+ <=> D-Xylulose + NADH + H+ (R01896, EC 1.1.1.14). Catalysed by L-iditol 2-dehydrogenase: SLUG_24320.
- D-Xylulose <=> D-Xylulose 5-phosphate. ATP + D-Xylulose <=> ADP + D-Xylulose 5-phosphate (R01639, EC 2.7.1.17). Catalysed by xylulokinase: xylB (SLUG_04640).
- N-Succinyl-LL-2,6-diaminoheptanedioate <=> LL-2,6-Diaminoheptanedioate. N-Succinyl-LL-2,6-diaminoheptanedioate + H2O <=> Succinate + LL-2,6-Diaminoheptanedioate (R02734, EC 3.5.1.18). Catalysed by succinyl-diaminopimelate desuccinylase: SLUG_03580, SLUG_11770.
- Nicotinate D-ribonucleotide <=> Deamino-NAD+. ATP + Nicotinate D-ribonucleotide <=> Diphosphate + Deamino-NAD+ (R03005, EC 2.7.7.18). Catalysed by nicotinate-nucleotide adenylyltransferase: SLUG_13180.
- Deamino-NAD+ <=> NAD+. ATP + Deamino-NAD+ + Ammonia <=> AMP + Diphosphate + NAD+ (R00189, EC 6.3.1.5). Catalysed by NAD+ synthase: SLUG_10540.
- L-Leucine <=> 4-Methyl-2-oxopentanoate. L-Leucine + 2-Oxoglutarate <=> 4-Methyl-2-oxopentanoate + L-Glutamate (R01090, EC 2.6.1.42). Catalysed by branched-chain amino acid aminotransferase: SLUG_22510.
- 4-Methyl-2-oxopentanoate + Thiamin diphosphate <=> 3-Methyl-1-hydroxybutyl-ThPP + CO2 (R07601, EC 1.2.4.4). Catalysed by 2-oxoisovalerate dehydrogenase E1 component subunit alpha: bfmBAA (SLUG_13950); 2-oxoisovalerate dehydrogenase E1 component subunit beta: bfmBAB (SLUG_13960).
- 3-Methyl-1-hydroxybutyl-ThPP + Enzyme N6-(lipoyl)lysine <=> [Dihydrolipoyllysine-residue (2-methylpropanoyl)transferase] S-(3-methylbutanoyl)dihydrolipoyllysine + Thiamin diphosphate (R07602, EC 1.2.4.4). Catalysed by 2-oxoisovalerate dehydrogenase E1 component subunit alpha: bfmBAA; 2-oxoisovalerate dehydrogenase E1 component subunit beta: bfmBAB.
- [Dihydrolipoyllysine-residue (2-methylpropanoyl)transferase] S-(3-methylbutanoyl)dihydrolipoyllysine <=> 3-Methylbutanoyl-CoA + Enzyme N6-(dihydrolipoyl)lysine. 3-Methylbutanoyl-CoA + Enzyme N6-(dihydrolipoyl)lysine <=> CoA + [Dihydrolipoyllysine-residue (2-methylpropanoyl)transferase] S-(3-methylbutanoyl)dihydrolipoyllysine (R04097, EC 2.3.1.168). Catalysed by 2-oxoisovalerate dehydrogenase E2 component (dihydrolipoyl transacylase): bfmB (SLUG_13970).
- D-Fructose 6-phosphate <=> D-Mannose 6-phosphate. D-Mannose 6-phosphate <=> D-Fructose 6-phosphate (R00772, EC 5.3.1.8). Catalysed by mannose-6-phosphate isomerase: pmi (SLUG_02380), SLUG_09210.
- 4-(Cytidine 5'-diphospho)-2-C-methyl-D-erythritol <=> 2-Phospho-4-(cytidine 5'-diphospho)-2-C-methyl-D-erythritol. 4-(Cytidine 5'-diphospho)-2-C-methyl-D-erythritol + ATP <=> 2-Phospho-4-(cytidine 5'-diphospho)-2-C-methyl-D-erythritol + ADP (R05634, EC 2.7.1.148). Catalysed by 4-diphosphocytidyl-2-C-methyl-D-erythritol kinase: SLUG_23130.
- Anthraniloyl-CoA <=> 2-Methylquinolin-4-ol. Anthraniloyl-CoA + 2 Malonyl-CoA <=> 2-Methylquinolin-4-ol + 3 CO2 + 3 CoA (R12049, EC 2.3.1.-). Catalysed by acyl carrier protein: acpP (SLUG_16710).
- Indoleglycerol phosphate <=> Indole. Indoleglycerol phosphate <=> Indole + D-Glyceraldehyde 3-phosphate (R02340, EC 4.2.1.20). Catalysed by tryptophan synthase alpha chain: trpA; tryptophan synthase beta chain: trpB.
- 2-Dehydropantoate <=> (R)-Pantoate. (R)-Pantoate + NADP+ <=> 2-Dehydropantoate + NADPH + H+ (R02472, EC 1.1.1.169). Catalysed by 2-dehydropantoate 2-reductase: SLUG_01080, SLUG_05580.
- Acetate <=> Acetyl-CoA. ATP + Acetate + CoA <=> AMP + Diphosphate + Acetyl-CoA (R00235, EC 6.2.1.1). Catalysed by acetyl-CoA synthetase: SLUG_03710, acsA (SLUG_11970).
- 5,10-Methylenetetrahydrofolate <=> 5-Methyltetrahydrofolate. 5-Methyltetrahydrofolate + NAD+ <=> 5,10-Methylenetetrahydrofolate + NADH + H+ (R07168, EC 1.5.1.54). Catalysed by methionine synthase / methylenetetrahydrofolate reductase (NADH): SLUG_23980.
- D-Galactonate <=> 2-Dehydro-3-deoxy-D-galactonate. D-Galactonate <=> 2-Dehydro-3-deoxy-D-galactonate + H2O (R03033, EC 4.2.1.6). Catalysed by galactonate dehydratase: SLUG_01330.
- Adenosine <=> Inosine. Adenosine + H2O <=> Inosine + Ammonia (R01560, EC 3.5.4.4). Catalysed by purine-nucleoside/S-methyl-5'-thioadenosine phosphorylase / adenosine deaminase: SLUG_17130.
- Inosine <=> Hypoxanthine. Inosine + Orthophosphate <=> Hypoxanthine + alpha-D-Ribose 1-phosphate (R01863, EC 2.4.2.1). Catalysed by purine-nucleoside phosphorylase: deoD2; purine-nucleoside/S-methyl-5'-thioadenosine phosphorylase / adenosine deaminase: SLUG_17130.
- Thiamin monophosphate <=> Thiamine. Thiamin monophosphate + H2O <=> Thiamine + Orthophosphate (R02135, EC 3.1.3.1, 3.1.3.100). Catalysed by alkaline phosphatase: phoB; ribosome biogenesis GTPase / thiamine phosphate phosphatase: SLUG_16820.
- Thiamine <=> Thiamin diphosphate. ATP + Thiamine <=> AMP + Thiamin diphosphate (R00619, EC 2.7.6.2). Catalysed by thiamine pyrophosphokinase: SLUG_16800.
- 2-trans,6-trans-Farnesal <=> Farnesoic acid. 2-trans,6-trans-Farnesal + NAD+ + H2O <=> Farnesoic acid + NADH + H+ (R08146, EC 1.2.1.3). Catalysed by aldehyde dehydrogenase (NAD+): SLUG_04770, SLUG_09450.
- Dethiobiotin <=> Biotin. Dethiobiotin + Sulfur donor + 2 S-Adenosyl-L-methionine + 2 e- + 2 H+ <=> Biotin + 2 L-Methionine + 2 5'-Deoxyadenosine (R01078, EC 2.8.1.6). Catalysed by biotin synthase: bioB (SLUG_12400).
- L-Threonine <=> 2-Oxobutanoate. L-Threonine <=> 2-Oxobutanoate + Ammonia (R00996, EC 4.3.1.19). Catalysed by threonine dehydratase: ilvA (SLUG_09990), tdcB (SLUG_22490).
- (Gal)1 (GlcNAc)2 (S)1 <=> (Gal)1 (GlcNAc)1 (S)1. G13074 + H2O <=> G01391 + N-Acetyl-D-glucosamine (R07809, EC 3.2.1.52). Catalysed by hexosaminidase: SLUG_00250.
- (Gal)1 (GlcNAc)2 (S)2 <=> (Gal)1 (GlcNAc)1 (S)1. G13073 + H2O <=> G01391 + N-Acetyl-D-glucosamine 6-sulfate (R07810, EC 3.2.1.52). Catalysed by hexosaminidase: SLUG_00250.
- 7,8-Dihydroneopterin 3'-triphosphate <=> 6-Pyruvoyltetrahydropterin. 7,8-Dihydroneopterin 3'-triphosphate <=> 6-Pyruvoyltetrahydropterin + Triphosphate (R04286, EC 4.2.3.12). Catalysed by 6-pyruvoyltetrahydropterin/6-carboxytetrahydropterin synthase: SLUG_02490, SLUG_20950.
- (2R)-3-Sulfolactate <=> 3-Sulfopyruvate. (2R)-3-Sulfolactate + NAD+ <=> 3-Sulfopyruvate + NADH + H+ (R07136, EC 1.1.1.37). Catalysed by malate dehydrogenase: SLUG_21110.
- O-Phospho-L-homoserine <=> L-Threonine. O-Phospho-L-homoserine + H2O <=> L-Threonine + Orthophosphate (R01466, EC 4.2.3.1). Catalysed by threonine synthase: thrC (SLUG_15700).
- L-Serine <=> Pyruvate. L-Serine <=> Pyruvate + Ammonia (R00220, EC 4.3.1.17, 4.3.1.19). Catalysed by L-serine dehydratase: SLUG_04660, SLUG_04670; threonine dehydratase: ilvA, tdcB.
- 3-Aminopropanal <=> beta-Alanine. 3-Aminopropanal + NAD+ + H2O <=> beta-Alanine + NADH + H+ (R00904, EC 1.2.1.3). Catalysed by aldehyde dehydrogenase (NAD+): SLUG_04770, SLUG_09450.
- Decaprenol phosphate + UDP-N-acetyl-D-glucosamine <=> GlcNAc-pyrophosphoryldecaprenol. UDP-N-acetyl-D-glucosamine + Decaprenol phosphate <=> UMP + GlcNAc-pyrophosphoryldecaprenol (R12075, EC 2.7.8.35). Catalysed by UDP-GlcNAc:undecaprenyl-phosphate/decaprenyl-phosphate GlcNAc-1-phosphate transferase: tarO (SLUG_20530).
- 1D-myo-Inositol 3-phosphate <=> myo-Inositol. 1D-myo-Inositol 3-phosphate + H2O <=> myo-Inositol + Orthophosphate (R01187, EC 3.1.3.25). Catalysed by myo-inositol-1(or 4)-monophosphatase: SLUG_07170, SLUG_17630.
- N4-Acetylaminobutanal <=> 4-Acetamidobutanoate. N4-Acetylaminobutanal + NAD+ + H2O <=> 4-Acetamidobutanoate + NADH + H+ (R05050, EC 1.2.1.3). Catalysed by aldehyde dehydrogenase (NAD+): SLUG_04770, SLUG_09450.
- 1-Acyl-sn-glycerol 3-phosphate <=> Phosphatidate. Phosphatidate + CoA <=> 1-Acyl-sn-glycerol 3-phosphate + Acyl-CoA (R02241, EC 2.3.1.51). Catalysed by 1-acyl-sn-glycerol-3-phosphate acyltransferase: SLUG_12020.
- [Lipoyl-carrier protein E2]-N6-octanoyl-L-lysine <=> Enzyme N6-(dihydrolipoyl)lysine. [Lipoyl-carrier protein E2]-N6-octanoyl-L-lysine + [Fe-S] cluster scaffold protein carrying a [4Fe-4S]2+ cluster + 2 S-Adenosyl-L-methionine + 2 Reduced [2Fe-2S] ferredoxin + 8 H+ <=> Enzyme N6-(dihydrolipoyl)lysine + [Fe-S] cluster scaffold protein + 2 Hydrogen sulfide + 4 Fe2+ + 2 L-Methionine + 2 5'-Deoxyadenosine + 2 Oxidized [2Fe-2S] ferredoxin (R12423, EC 2.8.1.8). Catalysed by lipoyl synthase: lipA.
- 2,5-Dioxopentanoate <=> 2-Oxoglutarate. 2,5-Dioxopentanoate + NADP+ + H2O <=> 2-Oxoglutarate + NADPH + H+ (R00264, EC 1.2.1.3). Catalysed by aldehyde dehydrogenase (NAD+): SLUG_04770, SLUG_09450.
- 3-Phospho-D-glycerate <=> 3-Phosphonooxypyruvate. 3-Phospho-D-glycerate + NAD+ <=> 3-Phosphonooxypyruvate + NADH + H+ (R01513, EC 1.1.1.95). Catalysed by D-3-phosphoglycerate dehydrogenase / 2-oxoglutarate reductase: SLUG_12050.
- 4-Aminobutanoate <=> Succinate semialdehyde. 4-Aminobutanoate + 2-Oxoglutarate <=> Succinate semialdehyde + L-Glutamate (R01648, EC 2.6.1.19). Catalysed by 4-aminobutyrate aminotransferase: SLUG_03880.
- Phosphatidate <=> CDP-diacylglycerol. CTP + Phosphatidate <=> Diphosphate + CDP-diacylglycerol (R01799, EC 2.7.7.41). Catalysed by phosphatidate cytidylyltransferase: SLUG_16360.
- L-Arogenate <=> L-Phenylalanine. L-Arogenate <=> L-Phenylalanine + H2O + CO2 (R00691, EC 4.2.1.51). Catalysed by prephenate dehydratase: SLUG_10510.
- L-Ornithine <=> Putrescine. L-Ornithine <=> Putrescine + CO2 (R00670, EC 4.1.1.17). Catalysed by ornithine decarboxylase: odcI (SLUG_02450).
- Nitrate <=> Nitrite. Nitrate + Hydroquinone <=> Nitrite + Quinone + H2O (R09497, EC 1.7.5.1). Catalysed by nitrate reductase / nitrite oxidoreductase, alpha subunit: narG; nitrate reductase / nitrite oxidoreductase, beta subunit: narH; nitrate reductase gamma subunit: narI.
- D-Glucose 1-phosphate <=> D-Glucose 6-phosphate (R08639, EC 5.4.2.2). Catalysed by phosphoglucomutase: SLUG_05090.
- Hexadecanoic acid <=> Palmitoyl-CoA. ATP + Hexadecanoic acid + CoA <=> AMP + Palmitoyl-CoA + Diphosphate (R01280, EC 6.2.1.3). Catalysed by long-chain-fatty-acid---CoA ligase: SLUG_16650.
- D-Ribose 5-phosphate <=> 5-Phospho-alpha-D-ribose 1-diphosphate. ATP + D-Ribose 5-phosphate <=> AMP + 5-Phospho-alpha-D-ribose 1-diphosphate (R01049, EC 2.7.6.1). Catalysed by ribose-phosphate pyrophosphokinase: prs (SLUG_23080).
- D-Ribose 5-phosphate + D-Glyceraldehyde 3-phosphate + L-Glutamine <=> Pyridoxal phosphate. D-Ribose 5-phosphate + D-Glyceraldehyde 3-phosphate + L-Glutamine <=> Pyridoxal phosphate + L-Glutamate + 3 H2O + Orthophosphate (R10089, EC 4.3.3.6). Catalysed by pyridoxal 5'-phosphate synthase pdxS subunit: SLUG_22880; pyridoxal 5'-phosphate synthase pdxT subunit: SLUG_22870.
- 2-Oxoadipate <=> Glutaryl-CoA. 2-Oxoadipate + CoA + NAD+ <=> Glutaryl-CoA + CO2 + NADH + H+ (R01933, EC 1.2.1.-). Catalysed by dihydrolipoyl dehydrogenase: SLUG_02280, SLUG_05120, bfmBC, pdhD; 2-oxoglutarate dehydrogenase E2 component (dihydrolipoamide succinyltransferase): odhB.
- Malonyl-[acyl-carrier protein] + Hexadecanoyl-[acp] <=> 3-Oxostearoyl-[acp]. Hexadecanoyl-[acp] + Malonyl-[acyl-carrier protein] <=> 3-Oxostearoyl-[acp] + Acyl-carrier protein + CO2 (R07762, EC 2.3.1.179). Catalysed by 3-oxoacyl-[acyl-carrier-protein] synthase II: fabF.
- 3-Oxostearoyl-[acp] <=> (3R)-3-Hydroxyoctadecanoyl-[acyl-carrier protein]. 3-Oxostearoyl-[acp] + NADPH + H+ <=> (3R)-3-Hydroxyoctadecanoyl-[acyl-carrier protein] + NADP+ (R07763, EC 1.1.1.100). Catalysed by 3-oxoacyl-[acyl-carrier protein] reductase: SLUG_02150, SLUG_02180, SLUG_03460, SLUG_16160, fabG.
- (3R)-3-Hydroxyoctadecanoyl-[acyl-carrier protein] <=> (2E)-Octadecenoyl-[acp]. (3R)-3-Hydroxyoctadecanoyl-[acyl-carrier protein] <=> (2E)-Octadecenoyl-[acp] + H2O (R07764, EC 2.3.1.-, 4.2.1.-). Catalysed by 3-hydroxyacyl-[acyl-carrier-protein] dehydratase: fabZ.
- (2E)-Octadecenoyl-[acp] <=> Octadecanoyl-[acyl-carrier protein]. (2E)-Octadecenoyl-[acp] + NADH + H+ <=> Octadecanoyl-[acyl-carrier protein] + NAD+ (R07765, EC 1.3.1.9). Catalysed by enoyl-[acyl-carrier protein] reductase I: fabI.
- Octanoic acid <=> [Lipoyl-carrier protein E2]-N6-octanoyl-L-lysine. ATP + Octanoic acid + Lipoyl-carrier protein E2 <=> [Lipoyl-carrier protein E2]-N6-octanoyl-L-lysine + AMP + Diphosphate (R12429, EC 6.3.1.20). Catalysed by lipoate---protein ligase: SLUG_02530, SLUG_18350.
- Retinol <=> Retinal. Retinol + NAD+ <=> Retinal + NADH + H+ (R02124, EC 1.1.1.1). Catalysed by alcohol dehydrogenase, propanol-preferring: adhA (SLUG_21990).
- CoA <=> Acyl-carrier protein. CoA + Apo-[acyl-carrier protein] <=> Adenosine 3',5'-bisphosphate + Acyl-carrier protein (R01625, EC 2.7.8.7, 2.7.8.-). Catalysed by holo-[acyl-carrier protein] synthase: acpS (SLUG_09880); 4'-phosphopantetheinyl transferase: SLUG_08160, SLUG_19230.
- 3-Oxopropanoate <=> beta-Alanine. beta-Alanine + 2-Oxoglutarate <=> 3-Oxopropanoate + L-Glutamate (R00908, EC 2.6.1.19). Catalysed by 4-aminobutyrate aminotransferase: SLUG_03880.
- Propanoyl-CoA <=> Propanoyl phosphate. Propanoyl-CoA + Orthophosphate <=> Propanoyl phosphate + CoA (R00921, EC 2.3.1.8). Catalysed by phosphate acetyltransferase: pta.
- Propanoyl-CoA <=> Enzyme N6-(S-propyldihydrolipoyl)lysine. Propanoyl-CoA + Enzyme N6-(dihydrolipoyl)lysine <=> CoA + Enzyme N6-(S-propyldihydrolipoyl)lysine (R10998, EC 2.3.1.168). Catalysed by 2-oxoisovalerate dehydrogenase E2 component (dihydrolipoyl transacylase): bfmB.
- L-Glutamate <=> L-Glutamine. L-Glutamine + H2O <=> L-Glutamate + Ammonia (R00256, EC 3.5.1.2, 6.3.5.5). Catalysed by carbamoyl-phosphate synthase large subunit: pyrAB; carbamoyl-phosphate synthase small subunit: pyrAA; phosphoribosylformylglycinamidine synthase subunit PurQ / glutaminase: purQ.
- 2-Oxoglutaramate <=> 2-Oxoglutarate. 2-Oxoglutaramate + H2O <=> 2-Oxoglutarate + Ammonia (R00269, EC 3.5.1.3). Catalysed by omega-amidase: SLUG_10250.
- L-Glutamate <=> D-Glutamate (R00260, EC 5.1.1.3). Catalysed by glutamate racemase: murI (SLUG_17280).
- 2-Oxoglutarate <=> L-Glutamate. 2 L-Glutamate + NADP+ <=> L-Glutamine + 2-Oxoglutarate + NADPH + H+ (R00114, EC 1.4.1.13). Catalysed by glutamate synthase (NADPH) large chain: gltA; glutamate synthase (NADPH) small chain: gltB.
- L-Glutamate <=> (S)-1-Pyrroline-5-carboxylate. (S)-1-Pyrroline-5-carboxylate + NAD+ + 2 H2O <=> L-Glutamate + NADH + H+ (R00707, EC 1.2.1.88). Catalysed by 1-pyrroline-5-carboxylate dehydrogenase: SLUG_04300.
- 2-Oxoglutarate <=> L-Glutamate. L-Glutamate + NAD+ + H2O <=> 2-Oxoglutarate + Ammonia + NADH + H+ (R00243, EC 1.4.1.2). Catalysed by glutamate dehydrogenase: SLUG_18950.
- L-erythro-4-Hydroxyglutamate <=> L-1-Pyrroline-3-hydroxy-5-carboxylate. L-1-Pyrroline-3-hydroxy-5-carboxylate + NAD+ + 2 H2O <=> L-erythro-4-Hydroxyglutamate + NADH + H+ (R04444, EC 1.2.1.88). Catalysed by 1-pyrroline-5-carboxylate dehydrogenase: SLUG_04300.
- L-erythro-4-Hydroxyglutamate <=> L-1-Pyrroline-3-hydroxy-5-carboxylate. L-1-Pyrroline-3-hydroxy-5-carboxylate + NADP+ + 2 H2O <=> L-erythro-4-Hydroxyglutamate + NADPH + H+ (R04445, EC 1.2.1.88). Catalysed by 1-pyrroline-5-carboxylate dehydrogenase: SLUG_04300.
- L-erythro-4-Hydroxyglutamate <=> L-4-Hydroxyglutamate semialdehyde. L-erythro-4-Hydroxyglutamate + NADH + H+ <=> L-4-Hydroxyglutamate semialdehyde + NAD+ + H2O (R05051, EC 1.2.1.88). Catalysed by 1-pyrroline-5-carboxylate dehydrogenase: SLUG_04300.
- (4R)-4-Hydroxy-2-oxoglutarate <=> L-erythro-4-Hydroxyglutamate. D-Aspartate + (4R)-4-Hydroxy-2-oxoglutarate <=> Oxaloacetate + L-erythro-4-Hydroxyglutamate (R05053, EC 2.6.1.21). Catalysed by D-alanine transaminase: dat (SLUG_11780).
- Pyridoxine <=> Pyridoxine phosphate. ATP + Pyridoxine <=> ADP + Pyridoxine phosphate (R01909, EC 2.7.1.35). Catalysed by pyridoxine kinase: SLUG_22260.
- Glycine <=> L-2-Amino-3-oxobutanoic acid. Acetyl-CoA + Glycine <=> CoA + L-2-Amino-3-oxobutanoic acid (R00371, EC 2.3.1.29). Catalysed by glycine C-acetyltransferase: kbl (SLUG_22570).
- Glycine <=> L-Threonine. L-Threonine <=> Glycine + Acetaldehyde (R00751, EC 4.1.2.48). Catalysed by threonine aldolase: SLUG_15840.
- Acetate <=> Acetyl adenylate. ATP + Acetate <=> Diphosphate + Acetyl adenylate (R00316, EC 6.2.1.1). Catalysed by acetyl-CoA synthetase: SLUG_03710, acsA.
- Acetyl adenylate <=> Acetyl-CoA. Acetyl adenylate + CoA <=> AMP + Acetyl-CoA (R00236, EC 6.2.1.1). Catalysed by acetyl-CoA synthetase: SLUG_03710, acsA.
- Acetaldehyde <=> Acetate. Acetaldehyde + NAD+ + H2O <=> Acetate + NADH + H+ (R00710, EC 1.2.1.3). Catalysed by aldehyde dehydrogenase (NAD+): SLUG_04770, SLUG_09450.
- Pyruvate <=> Acetyl phosphate. Pyruvate + Orthophosphate + Oxygen <=> Acetyl phosphate + Hydrogen peroxide + CO2 (R00207, EC 1.2.3.3). Catalysed by pyruvate oxidase: cidC (SLUG_04500).
- Acetyl phosphate <=> Acetate. Acetyl phosphate + H2O <=> Acetate + Orthophosphate (R00317, EC 3.6.1.7). Catalysed by acylphosphatase: SLUG_14950.
- Pyruvate <=> Acetyl-CoA. Acetyl-CoA + Formate <=> CoA + Pyruvate (R00212, EC 2.3.1.54). Catalysed by formate C-acetyltransferase: SLUG_01690.
- Pyruvate <=> (S)-Lactate. (S)-Lactate + NAD+ <=> Pyruvate + NADH + H+ (R00703, EC 1.1.1.27). Catalysed by L-lactate dehydrogenase: ldh2 (SLUG_00750), SLUG_04550.
- Pyruvate <=> (R)-Lactate. (R)-Lactate + NAD+ <=> Pyruvate + NADH + H+ (R00704, EC 1.1.1.28). Catalysed by D-lactate dehydrogenase: SLUG_04230, ddh (SLUG_04740).
- Pyruvate <=> L-Cysteine. L-Cysteine + H2O <=> Hydrogen sulfide + Pyruvate + Ammonia (R00782, EC 4.4.1.1, 4.4.1.13). Catalysed by cysteine-S-conjugate beta-lyase: SLUG_23970; cysteine-S-conjugate beta-lyase: SLUG_02260; cystathionine gamma-lyase / homocysteine desulfhydrase: SLUG_23510.
- L-Cystine <=> Thiocysteine. L-Cystine + H2O <=> Pyruvate + Ammonia + Thiocysteine (R02408, EC 4.4.1.1, 4.4.1.13). Catalysed by cysteine-S-conjugate beta-lyase: SLUG_23970; cysteine-S-conjugate beta-lyase: SLUG_02260; cystathionine gamma-lyase / homocysteine desulfhydrase: SLUG_23510.
- Pyruvate <=> D-Alanine. D-Alanine + 2-Oxoglutarate <=> Pyruvate + D-Glutamate (R01148, EC 2.6.1.21). Catalysed by D-alanine transaminase: dat.
- D-Alanine <=> D-Alanyl-D-alanine. ATP + 2 D-Alanine <=> ADP + Orthophosphate + D-Alanyl-D-alanine (R01150, EC 6.3.2.4). Catalysed by D-alanine-D-alanine ligase: SLUG_09820.
- D-Alanine <=> O-D-Alanyl-poly(ribitol phosphate). ATP + D-Alanine + Poly(ribitol phosphate) <=> AMP + Diphosphate + O-D-Alanyl-poly(ribitol phosphate) (R02718, EC 6.1.1.13). Catalysed by D-alanine--poly(phosphoribitol) ligase subunit 1: dltA (SLUG_19330); D-alanine--poly(phosphoribitol) ligase subunit 2: dltC (SLUG_19310).
- Pyruvate <=> D-Alanine. D-Amino acid + Pyruvate <=> 2-Oxo acid + D-Alanine (R01344, EC 2.6.1.21). Catalysed by D-alanine transaminase: dat.
- L-Cysteine + [Enzyme]-cysteine <=> [Enzyme]-S-sulfanylcysteine. [Enzyme]-cysteine + L-Cysteine <=> [Enzyme]-S-sulfanylcysteine + L-Alanine (R07460, EC 2.8.1.7). Catalysed by cysteine desulfurase: SLUG_12120, SLUG_12940.
- Phosphoenolpyruvate <=> Pyruvate. Nucleoside triphosphate + Pyruvate <=> NDP + Phosphoenolpyruvate (R02320, EC 2.7.1.40). Catalysed by pyruvate kinase: pyk.
- Glyoxylate <=> Glycolate. Glycolate + NAD+ <=> Glyoxylate + NADH + H+ (R00717, EC 1.1.1.26). Catalysed by glyoxylate reductase: SLUG_19350.
- 2-Oxoglutarate <=> Succinyl-CoA. 2-Oxoglutarate + CoA + NAD+ <=> Succinyl-CoA + CO2 + NADH + H+ (R08549, EC 1.2.1.105). Catalysed by 2-oxoglutarate dehydrogenase E1 component: odhA; dihydrolipoyl dehydrogenase: SLUG_02280, SLUG_05120, bfmBC, pdhD; 2-oxoglutarate dehydrogenase E2 component (dihydrolipoamide succinyltransferase): odhB.
- D-Glutamate <=> D-Glutamine. D-Glutamine + H2O <=> D-Glutamate + Ammonia (R01579, EC 3.5.1.2). Catalysed by phosphoribosylformylglycinamidine synthase subunit PurQ / glutaminase: purQ.
- 2-Hydroxy-6-oxoocta-2,4,7-trienoate <=> 3-Vinylcatechol. 3-Vinylcatechol + Oxygen <=> 2-Hydroxy-6-oxoocta-2,4,7-trienoate (R05404, EC 1.13.11.2). Catalysed by catechol 2,3-dioxygenase: SLUG_04780, SLUG_17060.
- (S)-Methylmalonate semialdehyde <=> Methylmalonate. (S)-Methylmalonate semialdehyde + NAD+ + H2O <=> Methylmalonate + NADH + H+ (R03869, EC 1.2.1.3). Catalysed by aldehyde dehydrogenase (NAD+): SLUG_04770, SLUG_09450.
- 2-Methylpropanoyl-CoA <=> [Dihydrolipoyllysine-residue (2-methylpropanoyl)transferase] S-(2-methylpropanoyl)dihydrolipoyllysine. 2-Methylpropanoyl-CoA + Enzyme N6-(dihydrolipoyl)lysine <=> CoA + [Dihydrolipoyllysine-residue (2-methylpropanoyl)transferase] S-(2-methylpropanoyl)dihydrolipoyllysine (R02662, EC 2.3.1.168). Catalysed by 2-oxoisovalerate dehydrogenase E2 component (dihydrolipoyl transacylase): bfmB.
- D-Phenylalanine <=> Phenylpyruvate. D-Phenylalanine + 2-Oxoglutarate <=> Phenylpyruvate + D-Glutamate (R01582, EC 2.6.1.21). Catalysed by D-alanine transaminase: dat.
- Itaconate <=> Itaconyl-CoA. ATP + Itaconate + CoA <=> ADP + Orthophosphate + Itaconyl-CoA (R02404, EC 6.2.1.5). Catalysed by succinyl-CoA synthetase alpha subunit: SLUG_16520; succinyl-CoA synthetase beta subunit: SLUG_16530.
- GTP <=> Guanosine 3'-diphosphate 5'-triphosphate. ATP + GTP <=> AMP + Guanosine 3'-diphosphate 5'-triphosphate (R00429, EC 2.7.6.5). Catalysed by GTP diphosphokinase / guanosine-3',5'-bis(diphosphate) 3'-diphosphatase: relA (SLUG_12840); GTP pyrophosphokinase: SLUG_05010, SLUG_18570.
- Guanosine 3'-diphosphate 5'-triphosphate <=> Guanosine 3',5'-bis(diphosphate). Guanosine 3'-diphosphate 5'-triphosphate + H2O <=> Guanosine 3',5'-bis(diphosphate) + Orthophosphate (R03409, EC 3.6.1.11, 3.6.1.40). Catalysed by exopolyphosphatase / guanosine-5'-triphosphate,3'-diphosphate pyrophosphatase: SLUG_05180.
- Guanosine 3',5'-bis(diphosphate) <=> GDP. Guanosine 3',5'-bis(diphosphate) + H2O <=> GDP + Diphosphate (R00336, EC 3.1.7.2). Catalysed by GTP diphosphokinase / guanosine-3',5'-bis(diphosphate) 3'-diphosphatase: relA.
- GDP <=> GTP. GTP + Pyruvate <=> GDP + Phosphoenolpyruvate (R00430, EC 2.7.1.40). Catalysed by pyruvate kinase: pyk.
- Guanine <=> GMP. GMP + Diphosphate <=> Guanine + 5-Phospho-alpha-D-ribose 1-diphosphate (R01229, EC 2.4.2.22, 2.4.2.8). Catalysed by hypoxanthine phosphoribosyltransferase: hpt (SLUG_22980); xanthine phosphoribosyltransferase: xpt (SLUG_23690).
- Xanthine <=> Xanthosine 5'-phosphate. Xanthosine 5'-phosphate + Diphosphate <=> Xanthine + 5-Phospho-alpha-D-ribose 1-diphosphate (R02142, EC 2.4.2.22, 2.4.2.8). Catalysed by hypoxanthine phosphoribosyltransferase: hpt; xanthine phosphoribosyltransferase: xpt.
- Xanthosine <=> Xanthine. Xanthosine + Orthophosphate <=> Xanthine + alpha-D-Ribose 1-phosphate (R02297, EC 2.4.2.1). Catalysed by purine-nucleoside phosphorylase: deoD2.
- dGTP <=> dGMP. dGTP + H2O <=> dGMP + Diphosphate (R01855, EC 3.6.1.-). Catalysed by XTP/dITP diphosphohydrolase: SLUG_17270.
- Deoxyguanosine <=> dGMP. ATP + Deoxyguanosine <=> ADP + dGMP (R01967, EC 2.7.1.113). Catalysed by deoxyguanosine kinase: SLUG_22450.
- Deoxyguanosine <=> Guanine. Deoxyguanosine + Orthophosphate <=> Guanine + 2-Deoxy-D-ribose 1-phosphate (R01969, EC 2.4.2.1). Catalysed by purine-nucleoside phosphorylase: deoD2.
- GTP <=> dGTP. GTP + Formate <=> dGTP + CO2 + H2O (R11633, EC 1.1.98.6). Catalysed by ribonucleoside-triphosphate reductase (formate): nrdD (SLUG_03600).
- Dihydrofolate <=> Folate. Dihydrofolate + NAD+ <=> Folate + NADH + H+ (R02235, EC 1.5.1.3). Catalysed by dihydrofolate reductase: dfrB.
- Folate <=> Tetrahydrofolate. Tetrahydrofolate + 2 NAD+ <=> Folate + 2 NADH + 2 H+ (R00937, EC 1.5.1.3). Catalysed by dihydrofolate reductase: dfrB.
- Folinic acid <=> 5,10-Methenyltetrahydrofolate. ATP + Folinic acid + H+ <=> ADP + Orthophosphate + 5,10-Methenyltetrahydrofolate (R02301, EC 6.3.3.2). Catalysed by 5-formyltetrahydrofolate cyclo-ligase: SLUG_13610.
- Tetrahydrofolate <=> 10-Formyltetrahydrofolate. L-Methionyl-tRNA + 10-Formyltetrahydrofolate <=> Tetrahydrofolate + N-Formylmethionyl-tRNA (R03940, EC 2.1.2.9). Catalysed by methionyl-tRNA formyltransferase: SLUG_16870.
- Tetrahydrofolate <=> 5,10-Methenyltetrahydrofolate. 5'-Phosphoribosylglycinamide + 5,10-Methenyltetrahydrofolate + H2O <=> 5'-Phosphoribosyl-N-formylglycinamide + Tetrahydrofolate (R04326, EC 2.1.2.2). Catalysed by phosphoribosylglycinamide formyltransferase 1: purN.
- Folate <=> Tetrahydrofolate. Tetrahydrofolate + 2 NADP+ <=> Folate + 2 NADPH + 2 H+ (R00940, EC 1.5.1.3). Catalysed by dihydrofolate reductase: dfrB.

The pathway described above: Metabolic pathways - Staphylococcus lugdunensis N920143
KEGG pathway sln01100
